Cardiolipin Biosynthesis CL(11:0/i-14:0/a-15:0/i-18:0) (SMP0262106)

Organism: Mus musculus
Category: Metabolite Pathway / Metabolic

Summary:
Cardiolipin (CL) is an important component of the inner mitochondrial membrane where it constitutes about 20% of the total lipid composition. It is essential for the optimal function of numerous enzymes that are involved in mitochondrial energy metabolism (Wikipedia). Cardiolipin biosynthesis occurs mainly in the mitochondria, but there also exists an alternative synthesis route for CDP-diacylglycerol that takes place in the endoplasmic reticulum. This second route may supplement this pathway. All membrane-localized enzymes are coloured dark green in the image. First, dihydroxyacetone phosphate (or glycerone phosphate) from glycolysis is used by the cytosolic enzyme glycerol-3-phosphate dehydrogenase [NAD(+)] to synthesize sn-glycerol 3-phosphate. Second, the mitochondrial outer membrane enzyme glycerol-3-phosphate acyltransferase esterifies an acyl-group to the sn-1 position of sn-glycerol 3-phosphate to form 1-acyl-sn-glycerol 3-phosphate (lysophosphatidic acid or LPA). Third, the enzyme 1-acyl-sn-glycerol-3-phosphate acyltransferase converts LPA into phosphatidic acid (PA or 1,2-diacyl-sn-glycerol 3-phosphate) by esterifying an acyl-group to the sn-2 position of the glycerol backbone. PA is then transferred to the inner mitochondrial membrane to continue cardiolipin synthesis. Fourth, magnesium-dependent phosphatidate cytidylyltransferase catalyzes the conversion of PA into CDP-diacylglycerol. Fifth, CDP-diacylglycerol--glycerol-3-phosphate 3-phosphatidyltransferase synthesizes phosphatidylglycerophosphate (PGP). Sixth, phosphatidylglycerophosphatase and protein-tyrosine phosphatase dephosphorylates PGP to form phosphatidylglycerol (PG). Last, cardiolipin synthase catalyzes the synthesis of cardiolipin by transferring a phosphatidyl group from a second CDP-diacylglycerol to PG. It requires a divalent metal cation cofactor.

Proteins:
Glycerol-3-phosphate dehydrogenase [NAD(+)], cytoplasmic (Gpd1, P13707); Glycerol-3-phosphate dehydrogenase [NAD(+)], cytoplasmic (Gpd1, Q5DTS5); 1-Acyl-sn-glycerol-3-phosphate acyltransferase epsilon (Agpat5, Q9D1E8); 1-acyl-sn-glycerol-3-phosphate acyltransferase epsilon (Agpat5, Q8CGN6); Phosphatidate cytidylyltransferase 2 (Cds2, Q99L43); Phosphatidate cytidylyltransferase 2 (Cds2, Q6NSU1); CDP-diacylglycerol--glycerol-3-phosphate 3-phosphatidyltransferase, mitochondrial (Pgs1, Q8BHF7); CDP-diacylglycerol--glycerol-3-phosphate 3-phosphatidyltransferase, mitochondrial (Pgs1, Q8R4R7); Phosphatidylglycerophosphatase and protein-tyrosine phosphatase 1 (Ptpmt1, Q66GT5); Phosphatidylglycerophosphatase and protein-tyrosine phosphatase 1 (Ptpmt1, Q9D622); Glycerol-3-phosphate acyltransferase; Cardiolipin synthase

Genes in the diagram:
Gpam, Crls1

Metabolites:
CDP-DG(a-15:0/i-18:0); Coenzyme A; Cytidine monophosphate; Cytidine triphosphate; Dihydroxyacetone phosphate; Glycerol 3-phosphate; Hydrogen Ion; Isotetradecanoyl-CoA; NAD; NADH; PG(16:0/16:0); Phosphate; Pyrophosphate; Undecanoyl-CoA; Water

Reactions among these elements:
1. Dihydroxyacetone phosphate + NADH => Glycerol 3-phosphate + NAD; enzyme: Glycerol-3-phosphate dehydrogenase [NAD(+)], cytoplasmic (Gpd1)

References:
PMID 3027100, PMID 3755721, PMID 3015943, PMID 1721057, PMID 16682971, PMID 16141072